One subsystem of Recon4_BRCA (SysBioChalmers/EnzymeConstrained_humanModels), a genome-scale metabolic model of Homo sapiens: 15 reactions and 25 genes.

1. HMR_7128, EC 2.7.7.4
   ATP + selenate => adenylylselenate + PPi  (cytosol)
   Genes: PAPSS1 or PAPSS2

2. HMR_7129, EC 2.7.1.25
   adenylylselenate + ATP => 3-phosphoadenylylselenate + ADP  (cytosol)
   Genes: PAPSS1 or PAPSS2

3. HMR_7130
   3-phosphoadenylylselenate + NADPH => H+ + NADP+ + PAP + selenite  (cytosol)

4. HMR_7131, EC 1.8.1.9
   5 H+ + 3 NADPH + selenite <=> 3 H2O + 3 NADP+ + selenide  (cytosol)
   Genes: TXNRD2 or TXNRD3 or TXNRD1

5. HMR_7133, EC 4.4.1.16
   alanine + pyridoxal-phosphate + selenide <=> pyridoxine-phosphate + selenocysteine  (cytosol)
   Genes: SCLY

6. HMR_7134, EC 4.4.1.1
   H2O + selenocystathionine <=> 2-oxobutyrate + NH3 + selenocysteine  (cytosol)
   Genes: CTH

7. HMR_7137, EC 4.4.1.1
   H2O + selenomethionine <=> 2-oxobutyrate + methaneselenol + NH3  (cytosol)
   Genes: CTH

8. HMR_7140, EC 2.1.1.9
   SAH + se-methyl-L-selenocysteine <=> SAM + selenocysteine  (cytosol)

9. HMR_7135, EC 4.2.1.22
   H2O + selenocystathionine => selenohomocysteine + serine  (cytosol)
   Genes: CBS

10. HMR_7136, EC 3.3.1.1
   H2O + se-adenosyl-L-selenohomocysteine <=> adenosine + selenohomocysteine  (cytosol)
   Genes: AHCY or AHCYL2 or AHCYL1

11. HMR_7138, EC 1.14.13.8
   H+ + NADPH + O2 + selenomethionine => H2O + NADP+ + selenomethionine-se-oxide  (cytosol)
   Genes: FMO3 or FMO1 or FMO4 or FMO2 or FMO5

12. HMR_7139, EC 2.5.1.6
   ATP + H+ + H2O + selenomethionine <=> Pi + PPi + se-adenosylselenomethionine  (cytosol)
   Genes: MAT2B or MAT1A or MAT2A

13. HMR_7141, EC 4.4.1.16
   H2O + se-methyl-L-selenocysteine => methaneselenol + NH3 + pyruvate  (cytosol)
   Genes: SCLY

14. HMR_7647, EC 1.4.3.3
   D-alanine + H2O + O2 => H2O2 + NH3 + pyruvate  (peroxisome)
   Genes: DAO

15. HMR_8640, EC 2.1.1.37
   DNA + se-adenosylselenomethionine => DNA-5-methylcytosine + H+ + se-adenosyl-L-selenohomocysteine  (nucleus)
   Genes: DNMT3B or TRDMT1 or DNMT3A or DNMT1 or DNMT3L

Genes: PAPSS1, PAPSS2, TXNRD2, TXNRD3, TXNRD1, SCLY, CTH, CBS, AHCY, AHCYL2, AHCYL1, FMO3, FMO1, FMO4, FMO2, FMO5, MAT2B, MAT1A, MAT2A, DAO, DNMT3B, TRDMT1, DNMT3A, DNMT1, DNMT3L

Subsystem: Other amino acid